Isoquinoline alkaloid biosynthesis in Liberibacter asiaticus (strain psy62)
Subsystem of Path2Models BMID000000141396, a genome-scale metabolic model of Liberibacter asiaticus (strain psy62). It holds 2 reactions and 1 gene.
The model assigns no subsystems; reactions are grouped by the KEGG pathway of their KEGG reaction, so a group may be only a fragment of its pathway. Arrows are two-way because the pipeline did not curate directions.

- 2-oxoglutarate + L-tyrosine zwitterion <-> 3-(4-hydroxyphenyl)pyruvate + L-glutamate in the intracellular. L-tyrosine:2-oxoglutarate aminotransferase (EC 2.6.1.1, 2.6.1.5, 2.6.1.57, 2.6.1.9), encoded by CLIBASIA_02445. KEGG R00734.
- H(+) + H2O + dioxygen + L-tyrosine zwitterion <-> H(+) + NH4(+) + 3-(4-hydroxyphenyl)pyruvate + hydrogen peroxide in the intracellular. L-Tyrosine:oxygen oxidoreductase (deaminating) (EC 1.4.3.2), encoded by CLIBASIA_02445. KEGG R00729.